methyl tert-butyl ether degradation in an organism or community that the file does not name
Subsystem of C_difficile_630 (cumbof/muODE), a genome-scale metabolic model of an organism or community that the file does not name. It holds 40 reactions and 4 genes.

reaction | equation | compartment | EC | gene rule | PMID
Succinyl-CoA:acetyl-CoA C-acyltransferase | CoA + 3-Oxoadipyl-CoA -> Acetyl-CoA + Succinyl-CoA | cytosol | 2.3.1.16, 2.3.1.9 | NC_009089_1_1085 or NC_009089_1_2769 | -
Acetyl-CoA:acetyl-CoA C-acetyltransferase | 2 Acetyl-CoA <-> CoA + Acetoacetyl-CoA | cytosol | 2.3.1.16, 2.3.1.9 | NC_009089_1_1085 or NC_009089_1_2769 | -
(S)-3-Hydroxybutanoyl-CoA:NAD+ oxidoreductase | NAD + (S)-3-Hydroxybutyryl-CoA <-> H+ + NADH + Acetoacetyl-CoA | cytosol | 1.1.1.35 | NC_009089_1_1084 | -
acetyl-CoA:propanoyl-CoA 2-C-acetyltransferase | Acetyl-CoA + Propionyl-CoA <-> CoA + 2-Methylacetoacetyl-CoA | cytosol | 2.3.1.16, 2.3.1.9 | NC_009089_1_1085 or NC_009089_1_2769 | -
butanoyl-CoA:acetyl-CoA C-butanoyltransferase | Acetyl-CoA + Butyryl-CoA <-> CoA + 3-Oxohexanoyl-CoA | cytosol | 2.3.1.16, 2.3.1.9 | NC_009089_1_1085 or NC_009089_1_2769 | -
(S)-Hydroxyhexanoyl-CoA:NAD+ oxidoreductase | NAD + (S)-Hydroxyhexanoyl-CoA <-> H+ + NADH + 3-Oxohexanoyl-CoA | cytosol | 1.1.1.35 | NC_009089_1_1084 | -
Octanoyl-CoA:acetyl-CoA C-acyltransferase | Acetyl-CoA + Octanoyl-CoA <-> CoA + 3-Oxodecanoyl-CoA | cytosol | 2.3.1.16, 2.3.1.9 | NC_009089_1_1085 or NC_009089_1_2769 | -
(S)-Hydroxydecanoyl-CoA:NAD+ oxidoreductase | NAD + (S)-Hydroxydecanoyl-CoA <-> H+ + NADH + 3-Oxodecanoyl-CoA | cytosol | 1.1.1.35 | NC_009089_1_1084 | -
myristoyl-CoA:acetylCoA C-myristoyltransferase | Acetyl-CoA + Myristoyl-CoA <-> CoA + 3-Oxopalmitoyl-CoA | cytosol | 2.3.1.16, 2.3.1.9 | NC_009089_1_1085 or NC_009089_1_2769 | -
(S)-3-Hydroxyhexadecanoyl-CoA:NAD+ oxidoreductase | NAD + (S)-3-Hydroxyhexadecanoyl-CoA <-> H+ + NADH + 3-Oxopalmitoyl-CoA | cytosol | 1.1.1.35 | NC_009089_1_1084 | -
Decanoyl-CoA:acetyl-CoA C-acyltransferase | Acetyl-CoA + Decanoyl-CoA <-> CoA + 3-Oxododecanoyl-CoA | cytosol | 2.3.1.16, 2.3.1.9 | NC_009089_1_1085 or NC_009089_1_2769 | -
(S)-3-Hydroxydodecanoyl-CoA:NAD+ oxidoreductase | NAD + (S)-3-Hydroxydodecanoyl-CoA <-> H+ + NADH + 3-Oxododecanoyl-CoA | cytosol | 1.1.1.35 | NC_009089_1_1084 | -
Hexanoyl-CoA:acetyl-CoA C-acyltransferase | Acetyl-CoA + Hexanoyl-CoA <-> CoA + 3-Oxooctanoyl-CoA | cytosol | 2.3.1.16, 2.3.1.9 | NC_009089_1_1085 or NC_009089_1_2769 | -
(S)-Hydroxyoctanoyl-CoA:NAD+ oxidoreductase | NAD + (S)-Hydroxyoctanoyl-CoA <-> H+ + NADH + 3-Oxooctanoyl-CoA | cytosol | 1.1.1.35 | NC_009089_1_1084 | -
rxn03796 | CoA + Benzoyl acetyl-CoA <-> H+ + Acetyl-CoA + Benzoyl-CoA | cytosol | 2.3.1.16, 2.3.1.9 | NC_009089_1_1085 or NC_009089_1_2769 | -
Acyl-CoA:acetyl-CoA C-acyltransferase | Acetyl-CoA + Acyl-CoA <-> CoA + 3-Oxoacyl-CoA | cytosol | 2.3.1.16, 2.3.1.9 | NC_009089_1_1085 or NC_009089_1_2769 | -
(3S)-3-Hydroxyacyl-CoA:NAD+ oxidoreductase | NAD + (S)-3-Hydroxyacyl-CoA <-> H+ + NADH + 3-Oxoacyl-CoA | cytosol | 1.1.1.35 | NC_009089_1_1084 | -
Lauroyl-CoA:acetyl-CoA C-acyltransferase | Acetyl-CoA + Lauroyl-CoA <-> CoA + 3-Oxotetradecanoyl-CoA | cytosol | 2.3.1.16, 2.3.1.9 | NC_009089_1_1085 or NC_009089_1_2769 | -
(S)-3-Hydroxytetradecanoyl-CoA:NAD+ oxidoreductase | H+ + NADH + 3-Oxotetradecanoyl-CoA -> NAD + (S)-3-Hydroxytetradecanoyl-CoA | cytosol | 1.1.1.35 | NC_009089_1_1084 | -
rxn07681 | Acetyl-CoA + OPC6-CoA <-> CoA + 3-Oxo-OPC8-CoA | cytosol | 2.3.1.16, 2.3.1.9 | NC_009089_1_1085 or NC_009089_1_2769 | -
rxn07680 | NAD + 3-Hydroxy-OPC8-CoA <-> H+ + NADH + 3-Oxo-OPC8-CoA | cytosol | 1.1.1.35 | NC_009089_1_1084 | -
rxn07685 | Acetyl-CoA + OPC4-CoA <-> CoA + 3-Oxo-OPC6-CoA | cytosol | 2.3.1.16, 2.3.1.9 | NC_009089_1_1085 or NC_009089_1_2769 | -
rxn07684 | NAD + 3-Hydroxy-OPC6-CoA <-> H+ + NADH + 3-Oxo-OPC6-CoA | cytosol | 1.1.1.35 | NC_009089_1_1084 | -
rxn07689 | Acetyl-CoA + (+)-7-Isojasmonic acid CoA <-> CoA + 3-Oxo-OPC4-CoA | cytosol | 2.3.1.16, 2.3.1.9 | NC_009089_1_1085 or NC_009089_1_2769 | -
rxn07688 | NAD + 3-Hydroxy-OPC4-CoA <-> H+ + NADH + 3-Oxo-OPC4-CoA | cytosol | 1.1.1.35 | NC_009089_1_1084 | -
rxn07727 | Acetyl-CoA + (4Z,7Z,10Z,13Z,16Z,19Z)-Docosahexaenoyl-CoA <-> CoA + (6Z,9Z,12Z,15Z,18Z,21Z)-3-Oxotetracosahexa-6,9,12,15,18,21-enoyl-CoA | cytosol | 2.3.1.16, 2.3.1.9 | NC_009089_1_1085 or NC_009089_1_2769 | -
rxn07743 | Acetyl-CoA + (4Z,7Z,10Z,13Z,16Z)-Docosapentaenoyl-CoA <-> CoA + (6Z,9Z,12Z,15Z,18Z)-3-Oxotetracosapenta-6,9,12,15,18-enoyl-CoA | cytosol | 2.3.1.16, 2.3.1.9 | NC_009089_1_1085 or NC_009089_1_2769 | -
7-methyl-3-oxo-6-octenoyl-CoA:acetyl-CoA C-acyltransferase | CoA + 7-Methyl-3-oxo-6-octenoyl-CoA <-> Acetyl-CoA + 5-Methylhex-4-enoyl-CoA | cytosol | 2.3.1.16, 2.3.1.9 | NC_009089_1_1085 or NC_009089_1_2769 | -
3-methylcrotonyl-CoA:acetyl-CoA C-acyltransferase | CoA + 5-Methyl-3-oxo-4-hexenoyl-CoA <-> H+ + Acetyl-CoA + Dimethylacryloyl-CoA | cytosol | 2.3.1.16, 2.3.1.9 | NC_009089_1_1085 or NC_009089_1_2769 | -
3alpha,7alpha,24-trihydroxy-5beta-cholestanoyl-CoA:NAD+ oxidoreductase | NAD + 3alpha,7alpha,24-Trihydroxy-5beta-cholestanoyl-CoA <-> H+ + NADH + 3alpha,7alpha-Dihydroxy-5beta-24-oxocholestanoyl-CoA | cytosol | 1.1.1.35 | NC_009089_1_1084 | -
acetyl-CoA C-acyltransferase, putative / 3-ketoacyl-CoA thiolase, putative | CoA + 3alpha,7alpha-Dihydroxy-5beta-24-oxocholestanoyl-CoA -> Propionyl-CoA + Chenodeoxyglycocholoyl-CoA | cytosol | 2.3.1.16, 2.3.1.9 | NC_009089_1_1085 or NC_009089_1_2769 | -
3alpha,7alpha,12alpha,24-tetrahydroxy-5beta-cholestanoyl-CoA:NAD+ oxidoreductase | NAD + 3alpha,7alpha,12alpha,24-Tetrahydroxy-5beta-cholestanoyl-CoA <-> H+ + NADH + 3alpha,7alpha,12alpha-Trihydroxy-5beta-24-oxocholestanoyl-CoA | cytosol | 1.1.1.35 | NC_009089_1_1084 | -
3alpha,7alpha,12alpha,24-tetrahydroxy-5beta-cholestanoyl-CoA:NAD+ oxidoreductase | NAD + (24R,25R)-3alpha,7alpha,12alpha,24-Tetrahydroxy-5beta-cholestan-26- oyl-CoA <-> H+ + NADH + 3alpha,7alpha,12alpha-Trihydroxy-5beta-24-oxocholestanoyl-CoA | cytosol | 1.1.1.35 | NC_009089_1_1084 | -
(3S)-3-Hydroxyacyl-CoA:NAD+ oxidoreductase | NAD + (Hydroxymethylphenyl)succinyl-CoA <-> H+ + NADH + Benzoylsuccinyl-CoA | cytosol | 1.1.1.35 | NC_009089_1_1084 | -
(S)-3-hydroxyacyl-CoA:NAD+ oxidoreductase | H+ + NADH + 3-Oxoadipyl-CoA -> NAD + (3S)-3-Hydroxyadipyl-CoA | cytosol | 1.1.1.157 | NC_009089_1_1084 | -
3-hydroxy-5-methylhex-4-enoyl-CoA:NAD+ oxidoreductase | NAD + 3-Hydroxy-5-methylhex-4-enoyl-CoA <-> H+ + NADH + 5-Methyl-3-oxo-4-hexenoyl-CoA | cytosol | 1.1.1.35 | NC_009089_1_1084 | -
3-hydroxyacyl-CoA dehydrogenase (3-oxooctadecanoyl-CoA) | NAD + (S)-3-Hydroxyoctadecanoyl-CoA -> H+ + NADH + 3-Oxostearoyl-CoA | cytosol | 1.1.1.35 | NC_009089_1_1084 | -
3-ketoacyl-CoA thiolase | CoA + 3-Oxostearoyl-CoA -> H+ + Acetyl-CoA + Palmitoyl-CoA | cytosol | 2.3.1.16, 2.3.1.9 | NC_009089_1_1085 or NC_009089_1_2769 | -
phenazine-1-carboxylic acid synthesis, step 2 | H2O + 2-amino-2-deoxyisochorismic acid -> H+ + Pyruvate + trans-2,3-dihydro-3-hydroxyanthranilic acid | cytosol | 1.1.1.399 | NC_009089_1_407 | -
3-Hydroxy-2-methylpropanoate:NAD+ oxidoreductase | NAD + (2R)-3-hydroxy-2-methylpropanoate <-> H+ + NADH + (2S)-2-methyl-3-oxopropanoate | cytosol | 1.1.1.35 | NC_009089_1_1084 | -